# Xylene degradation - Staphylococcus aureus subsp. aureus ED133
KEGG pathway sue00622
Organism: Staphylococcus aureus subsp. aureus ED133 (Prokaryotes > Bacteria > Bacilli > Staphylococcus)
Projected from a reference pathway through KEGG orthologs, so not all of it need apply to this organism.
Class: Metabolism > Xenobiotics biodegradation and metabolism

Reactions:
  4-Methylcatechol => 2-Hydroxy-5-methyl-cis,cis-muconic semialdehyde. 4-Methylcatechol + Oxygen <=> 2-Hydroxy-5-methyl-cis,cis-muconic semialdehyde (R05295, EC 1.13.11.2). Catalysed by catechol 2,3-dioxygenase: SAOV_1195, SAOV_2566.
  2,3-Dihydroxytoluene => 2-Hydroxy-6-keto-2,4-heptadienoate. 2,3-Dihydroxytoluene + Oxygen <=> 2-Hydroxy-6-keto-2,4-heptadienoate (R04089, EC 1.13.11.2). Catalysed by catechol 2,3-dioxygenase: SAOV_1195, SAOV_2566.
